# Cardiolipin Biosynthesis CL(22:5(7Z,10Z,13Z,16Z,19Z)/14:0/14:0/16:0) (SMP0308465)

Organism: Mus musculus
Category: Metabolite Pathway / Metabolic

## Description
Cardiolipin (CL) is an important component of the inner mitochondrial membrane where it constitutes about 20% of the total lipid composition. It is essential for the optimal function of numerous enzymes that are involved in mitochondrial energy metabolism (Wikipedia). Cardiolipin biosynthesis occurs mainly in the mitochondria, but there also exists an alternative synthesis route for CDP-diacylglycerol that takes place in the endoplasmic reticulum. This second route may supplement this pathway. All membrane-localized enzymes are coloured dark green in the image. First, dihydroxyacetone phosphate (or glycerone phosphate) from glycolysis is used by the cytosolic enzyme glycerol-3-phosphate dehydrogenase [NAD(+)] to synthesize sn-glycerol 3-phosphate. Second, the mitochondrial outer membrane enzyme glycerol-3-phosphate acyltransferase esterifies an acyl-group to the sn-1 position of sn-glycerol 3-phosphate to form 1-acyl-sn-glycerol 3-phosphate (lysophosphatidic acid or LPA). Third, the enzyme 1-acyl-sn-glycerol-3-phosphate acyltransferase converts LPA into phosphatidic acid (PA or 1,2-diacyl-sn-glycerol 3-phosphate) by esterifying an acyl-group to the sn-2 position of the glycerol backbone. PA is then transferred to the inner mitochondrial membrane to continue cardiolipin synthesis. Fourth, magnesium-dependent phosphatidate cytidylyltransferase catalyzes the conversion of PA into CDP-diacylglycerol. Fifth, CDP-diacylglycerol--glycerol-3-phosphate 3-phosphatidyltransferase synthesizes phosphatidylglycerophosphate (PGP). Sixth, phosphatidylglycerophosphatase and protein-tyrosine phosphatase dephosphorylates PGP to form phosphatidylglycerol (PG). Last, cardiolipin synthase catalyzes the synthesis of cardiolipin by transferring a phosphatidyl group from a second CDP-diacylglycerol to PG. It requires a divalent metal cation cofactor.

## References
PMID 3027100, PMID 3755721, PMID 3015943, PMID 1721057, PMID 16682971, PMID 16141072